AGORA2 Enterococcus faecium EnGen0321: Purine synthesis
Organism: Enterococcus faecium EnGen0321
11 reactions and 13 genes.

- N6-(1,2-Dicarboxyethyl)-AMP ⇌ AMP + Fumarate in the cytosol. adenylsuccinate lyase (EC 4.3.2.2), encoded by (purB [WP_002288023.1] or UKM_RS17440) or (purB [WP_002288023.1] or UKM_RS17440).
- (S)-2-[5-Amino-1-(5-phospho-D-ribosyl)imidazole-4-carboxamido]succinate ⇌ 5-Amino-1-(5-Phospho-D-ribosyl)imidazole-4-carboxamide + Fumarate in the cytosol. adenylosuccinate lyase (EC 4.3.2.2), encoded by (purB [WP_002288023.1] or UKM_RS17440) or (UKM_RS17440 or purB [WP_002288023.1]).
- 10-Formyltetrahydrofolate + 5-Amino-1-(5-Phospho-D-ribosyl)imidazole-4-carboxamide ⇌ 5-Formamido-1-(5-phospho-D-ribosyl)imidazole-4-carboxamide + 5,6,7,8-Tetrahydrofolate in the cytosol. Phosphoribosylaminoimidazolecarboxamide Formyltransferase (EC 2.1.2.3), encoded by 1158650.3.1720_12.peg.
- H2O + IMP ⇌ 5-Formamido-1-(5-phospho-D-ribosyl)imidazole-4-carboxamide in the cytosol. IMP Cyclohydrolase (EC 2.1.2.3, 3.5.4.10), encoded by 1158650.3.1720_12.peg.
- L-glutamine + H2O + 5-Phospho-alpha-D-ribose 1-diphosphate → L-glutamate + Diphosphate + 5-Phospho-beta-D-ribosylamine in the cytosol. Glutamine Phosphoribosyldiphosphate Amidotransferase (EC 2.4.2.14), encoded by 1158650.3.1723.peg.
- ATP + Glycine + 5-Phospho-beta-D-ribosylamine → ADP + N1-(5-Phospho-D-ribosyl)glycinamide + H+ + phosphate in the cytosol. phosphoribosylglycinamide synthetase (EC 6.3.4.13), encoded by 1158650.3.1719.peg.
- 10-Formyltetrahydrofolate + N1-(5-Phospho-D-ribosyl)glycinamide → N2-Formyl-N1-(5-phospho-D-ribosyl)glycinamide + H+ + 5,6,7,8-Tetrahydrofolate in the cytosol. phosphoribosylglycinamide formyltransferase, irreversible (EC 2.1.2.2), encoded by 1158650.3.1721_3.peg.
- ATP + N2-Formyl-N1-(5-phospho-D-ribosyl)glycinamide + L-glutamine + H2O → ADP + 2-(Formamido)-N1-(5-phospho-D-ribosyl)acetamidine + L-glutamate + H+ + phosphate in the cytosol. Phosphoribosylformylglycinamidine Synthase (EC 6.3.5.3), encoded by 1158650.3.1724_5.peg or 1158650.3.1725_6.peg or 1158650.3.1726_7.peg.
- ATP + 2-(Formamido)-N1-(5-phospho-D-ribosyl)acetamidine → ADP + 5-amino-1-(5-phospho-D-ribosyl)imidazole + 2 H+ + phosphate in the cytosol. phosphoribosylaminoimidazole synthase (EC 6.3.3.1), encoded by 1158650.3.1722_8.peg.
- 5-amino-1-(5-phospho-D-ribosyl)imidazole + ATP + Bicarbonate → 5-amino-1-(5-phospho-D-ribosyl)imidazole-4-carboxylate + ADP + H+ + phosphate in the cytosol. Phosphoribosylaminoimidazole carboxylase (EC 4.1.1.21), encoded by 1158650.3.1730_9.peg or 1158650.3.1731_22.peg.
- 5-amino-1-(5-phospho-D-ribosyl)imidazole-4-carboxylate + L-aspartate + ATP → (S)-2-[5-Amino-1-(5-phospho-D-ribosyl)imidazole-4-carboxamido]succinate + ADP + H+ + phosphate in the cytosol. phosphoribosylaminoimidazolesuccinocarboxamide synthase (EC 6.3.2.6), encoded by 1158650.3.1727_10.peg.

Genes: purB, UKM_RS17440, 1158650.3.1720_12.peg, 1158650.3.1730_9.peg, 1158650.3.1731_22.peg, 1158650.3.1721_3.peg, 1158650.3.1723.peg, 1158650.3.1719.peg, 1158650.3.1722_8.peg, 1158650.3.1727_10.peg, 1158650.3.1724_5.peg, 1158650.3.1725_6.peg, 1158650.3.1726_7.peg